One subsystem of AGORA2 Actinobacillus pleuropneumoniae serovar 10 str D13039, a genome-scale metabolic model of Actinobacillus pleuropneumoniae serovar 10 str D13039, version 2.01: 20 reactions and 17 genes.

reaction | equation | compartment | EC | gene rule | PMID
CTP Synthase (Glutamine) | ATP + L-glutamine + Water + UTP -> ADP + CTP + L-glutamate + 2 proton + hydrogenphosphate | cytosol | 6.3.4.2 | 754259.3.167_19.peg | -
dihydoorotic acid dehydrogenase (quinone8) | (S)-dihydroorotate + Ubiquinone-8 -> Orotate + Ubiquinol-8 | cytosol | 1.3.5.2 | 754259.3.806_7.peg | -
Orotidine-5-phosphate pyrophosphate phosphoribosyltransferase | Orotate + 5-Phospho-alpha-D-ribose 1-diphosphate -> Orotidine 5-phosphate + Diphosphate | cytosol | 2.4.2.10 | 754259.3.358_13.peg | -
Orotidine-5-Phosphate Decarboxylase | proton + Orotidine 5-phosphate -> Carbon dioxide + UMP | cytosol | 4.1.1.23 | 754259.3.767_14.peg | -
dihydroorotic acid (menaquinone-8) | (S)-dihydroorotate + Menaquinone 8 -> Menaquinol 8 + Orotate | cytosol | 1.3.5.2 | 754259.3.806_7.peg | -
Uridine Kinase (ATP:Uridine) | ATP + Uridine -> ADP + proton + UMP | cytosol | 2.7.1.213, 2.7.1.48 | APPSER10_RS04320 or udk [WP_005597310.1] or (APPSER10_RS08685 or WP_005613273.1) | -
cytidine kinase (dCTP:Cytidine) | Cytidine + dCTP -> CMP + dCDP + proton | cytosol | 2.7.1.48 | APPSER10_RS04320 or (APPSER10_RS08685 or WP_005613273.1) | -
cytidine kinase (dUTP:Cytidine) | Cytidine + dUTP -> CMP + dUDP + proton | cytosol | 2.7.1.48 | APPSER10_RS04320 or (APPSER10_RS08685 or WP_005613273.1) | -
cytidine kinase (dATP:Cytidine) | Cytidine + dATP -> CMP + dADP + proton | cytosol | 2.7.1.48 | APPSER10_RS04320 or (WP_005613273.1 or APPSER10_RS08685) | -
cytidine kinase (dGTP:Cytidine) | Cytidine + dGTP -> CMP + dGDP + proton | cytosol | 2.7.1.48 | APPSER10_RS04320 or (WP_005613273.1 or APPSER10_RS08685) | -
cytidine kinase (dTTP:Cytidine) | Cytidine + dTTP -> CMP + dTDP + proton | cytosol | 2.7.1.48 | APPSER10_RS04320 or (WP_005613273.1 or APPSER10_RS08685) | -
uridine kinase (GTP:Uridine) | GTP + Uridine -> GDP + proton + UMP | cytosol | 2.7.1.48 | APPSER10_RS04320 or udk [WP_005597310.1] or (APPSER10_RS08685 or WP_005613273.1) | -
uridine kinase (ITP:Uridine) | ITP(3-) + Uridine -> proton + IDP(3-) + UMP | cytosol | 2.7.1.48 | APPSER10_RS04320 or udk [WP_005597310.1] or (WP_005613273.1 or APPSER10_RS08685) | -
uridine kinase (UTP:Uridine) | Uridine + UTP -> proton + UDP + UMP | cytosol | 2.7.1.48 | APPSER10_RS04320 or (WP_005613273.1 or APPSER10_RS08685) | -
uridine kinase (dCTP:Uridine) | dCTP + Uridine -> dCDP + proton + UMP | cytosol | 2.7.1.48 | APPSER10_RS04320 or (APPSER10_RS08685 or WP_005613273.1) | -
uridine kinase (dUTP:Uridine) | dUTP + Uridine -> dUDP + proton + UMP | cytosol | 2.7.1.48 | APPSER10_RS04320 or (WP_005613273.1 or APPSER10_RS08685) | -
uridine kinase (dATP:Uridine) | dATP + Uridine -> dADP + proton + UMP | cytosol | 2.7.1.48 | APPSER10_RS04320 or (APPSER10_RS08685 or WP_005613273.1) | -
uridine kinase (dGTP:Uridine) | dGTP + Uridine -> dGDP + proton + UMP | cytosol | 2.7.1.48 | APPSER10_RS04320 or (WP_005613273.1 or APPSER10_RS08685) | -
uridine kinase (dTTP:Uridine) | dTTP + Uridine -> dTDP + proton + UMP | cytosol | 2.7.1.48 | APPSER10_RS04320 or (APPSER10_RS08685 or WP_005613273.1) | -
yUMP synthetase | alpha-D-Ribose 5-phosphate + uracil <-> Water + Pseudouridine 5-phosphate | cytosol | 4.2.1.70 | (APPSER10_RS04675 and APPSER10_RS03215) or (APPSER10_RS00570 and APPSER10_RS09775 and APPSER10_RS01715 and APPSER10_RS05925 and (APPSER10_RS05710 or APPSER10_RS01265) and APPSER10_RS01970) | -

Subsystem: Pyrimidine synthesis